One subsystem of 1432052.3 (emmamglass/ProbioticsAndWomensHealth), a genome-scale metabolic model of Eisenbergiella tayi: 25 reactions and 9 genes.
The model file names no subsystems; reactions are grouped by the subsystem or pathway that their identifiers have in BiGG, VMH, KEGG or MetaCyc, so a group may be only a fragment of its pathway.
Identifiers like hsi:BOX17_13615 are KEGG genes, often of other species, which seem to stand in for this genome's matching genes.

reaction | equation | compartment | EC | gene rule | PMID
glutathione-S-transferase | GSH + 2,3-Epoxyaflatoxin B1 <-> Aflatoxin B1exo-8,9-epoxide-GSH | cytosol | 2.5.1.18 | hsi:BOX17_13615 or rbd:ALSL_1589 | -
1,1-Dichloroethylene-Epoxide:Glutathione S-(Chloroepoxyethyl)Transferase [2-(S-Glutathionyl)Acetyl-Chloride-Forming] | 2,2-Dichlorooxirane + GSH <-> 2-(S-Glutathionyl)acetyl chloride + Cl- + H+ | cytosol | 2.5.1.18 | hsi:BOX17_13615 or rbd:ALSL_1589 | -
Trichloroethene:Glutathione S-(1,2-Dichlorovinyl)Transferase | TCE + GSH <-> DCVG + H+ + Cl- | cytosol | 2.5.1.18 | hsi:BOX17_13615 or rbd:ALSL_1589 | -
2-(S-Glutathionyl)Acetyl-Chloride:Glutathione 2-(S-Glutathionyl)Acetyltransferase | GSH + 2-(S-Glutathionyl)acetyl chloride <-> 2-(S-Glutathionyl)acetyl glutathione + H+ + Cl- | cytosol | 2.5.1.18 | hsi:BOX17_13615 or rbd:ALSL_1589 | -
Chloroacetyl-Chloride:Glutathione S-Chloroacetyltransferase | Chloroacetyl chloride + GSH <-> S-(2-Chloroacetyl)glutathione + H+ + Cl- | cytosol | 2.5.1.18 | hsi:BOX17_13615 or rbd:ALSL_1589 | -
1-Nitro-5-Hydroxy-6-Glutathionyl-5,6-Dihydronaphthalene Glutathione-Lyase (Epoxide-Forming) | 1-Nitronaphthalene-5,6-oxide + GSH <-> 1-Nitro-5-hydroxy-6-glutathionyl-5,6-dihydronaphthalene | cytosol | 2.5.1.18 | hsi:BOX17_13615 or rbd:ALSL_1589 | -
1-Nitro-7-Hydroxy-8-Glutathionyl-7,8-Dihydronaphthalene Glutathione-Lyase (Epoxide-Forming) | 1-Nitronaphthalene-7,8-oxide + GSH <-> 1-Nitro-7-hydroxy-8-glutathionyl-7,8-dihydronaphthalene | cytosol | 2.5.1.18 | hsi:BOX17_13615 or rbd:ALSL_1589 | -
2,3-Dihydro-2-S-Glutathionyl-3-Hydroxy Bromobenzene Glutathione-Lyase (Epoxide-Forming) | Bromobenzene-2,3-oxide + GSH <-> 2,3-Dihydro-2-S-glutathionyl-3-hydroxy bromobenzene | cytosol | 2.5.1.18 | hsi:BOX17_13615 or rbd:ALSL_1589 | -
7,8-dihydro-7-hydroxy-8-S-glutathionyl-benzo[a]pyrene hydrolase | Benzo[a]pyrene-cis-7,8-dihydrodiol + GSH <-> 7,8-Dihydro-7-hydroxy-8-S-glutathionyl-benzo[a]pyrene + H2O | cytosol | 2.5.1.18 | hsi:BOX17_13615 or rbd:ALSL_1589 | -
(1S)-Hydroxy-(2S)-Glutathionyl-1,2-Dihydronaphthalene Glutathione-Lyase (Epoxide-Forming) | (1S,2R)-Naphthalene epoxide + GSH <-> (1S)-Hydroxy-(2S)-glutathionyl-1,2-dihydronaphthalene | cytosol | 2.5.1.18 | hsi:BOX17_13615 or rbd:ALSL_1589 | -
S-(2,2-Dichloro-1-Hydroxy)Ethyl-Glutathione 2,2-Dichloroacetaldehyde-Lyase (Glutathione-Forming) | 2,2-Dichloroacetaldehyde + GSH <-> S-(2,2-Dichloro-1-hydroxy)ethyl glutathione | cytosol | 2.5.1.18 | hsi:BOX17_13615 or rbd:ALSL_1589 | -
4,5-Dihydro-4-Hydroxy-5-S-Glutathionyl-Benzo[A]Pyrene Glutathione-Lyase (Epoxide-Forming) | Benzo[a]pyrene-4,5-oxide + GSH <-> 4,5-Dihydro-4-hydroxy-5-S-glutathionyl-benzo[a]pyrene | cytosol | 2.5.1.18 | hsi:BOX17_13615 or rbd:ALSL_1589 | -
2-Bromoacetaldehyde:Glutathione S-(Formylmethyl)Transferase | 2-Bromoacetaldehyde + GSH <-> HBr + S-(Formylmethyl)glutathione + H+ | cytosol | 2.5.1.18 | hsi:BOX17_13615 or rbd:ALSL_1589 | -
1,2-Dibromoethane:Glutathione Ethylenetransferase | 1,2-Dibromoethane + GSH <-> Glutathione episulfonium ion + H+ + 2 HBr | cytosol | 2.5.1.18 | hsi:BOX17_13615 or rbd:ALSL_1589 | -
(1R)-Glutathionyl-(2R)-Hydroxy-1,2-Dihydronaphthalene Glutathione-Lyase (Epoxide-Forming) | GSH + (1S,2R)-Naphthalene epoxide <-> (1R)-Glutathionyl-(2R)-hydroxy-1,2-dihydronaphthalene | cytosol | 2.5.1.18 | hsi:BOX17_13615 or rbd:ALSL_1589 | -
3,4-Dihydro-3-Hydroxy-4-S-Glutathionyl Bromobenzene Glutathione-Lyase (Epoxide-Forming) | Bromobenzene-3,4-oxide + GSH <-> 3,4-Dihydro-3-hydroxy-4-S-glutathionyl bromobenzene | cytosol | 2.5.1.18 | hsi:BOX17_13615 or rbd:ALSL_1589 | -
1-Nitro-5-Glutathionyl-6-Hydroxy-5,6-Dihydronaphthalene Glutathione-Lyase (Epoxide-Forming) | GSH + 1-Nitronaphthalene-5,6-oxide <-> 1-Nitro-5-glutathionyl-6-hydroxy-5,6-dihydronaphthalene | cytosol | 2.5.1.18 | hsi:BOX17_13615 or rbd:ALSL_1589 | -
(1R)-Hydroxy-(2R)-Glutathionyl-1,2-Dihydronaphthalene Glutathione-Lyase (Epoxide-Forming) | (1R,2S)-Naphthalene epoxide + GSH <-> (1R)-Hydroxy-(2R)-glutathionyl-1,2-dihydronaphthalene | cytosol | 2.5.1.18 | hsi:BOX17_13615 or rbd:ALSL_1589 | -
1-Nitro-7-Glutathionyl-8-Hydroxy-7,8-Dihydronaphthalene Glutathione-Lyase (Epoxide-Forming) | GSH + 1-Nitronaphthalene-7,8-oxide <-> 1-Nitro-7-glutathionyl-8-hydroxy-7,8-dihydronaphthalene | cytosol | 2.5.1.18 | hsi:BOX17_13615 or rbd:ALSL_1589 | -
Trichloroethanol:NAD+ oxidoreductase | Chloral hydrate + NADH + H+ <-> Trichloroethanol + H2O + NAD | cytosol | 1.1.1.1 | rrs:RoseRS_3921 or fsu:Fisuc_1458 or bfr:BF1290 or toc:Toce_0214 or rle:pRL100135 | -
R09415 | 6-[2,3-Dihydroxy-1-(hydroxymethyl)propyl]-1,2-dihydro-7-hydroxy-9-methoxy-cyclopenta[c][1]benzopyran-3,4-dione -> 2 H+ + alpha-(1,2-Dihydroxyethyl)-1,2,3,4-tetrahydro-7-hydroxy-9-methoxy-3,4-dioxocyclopenta[c][1]benzopyran-6-acetaldehyde | cytosol | - | mbj:KQ51_00727 | -
R09413 | alpha-(1,2-Dihydroxyethyl)-1,2,3,4-tetrahydro-7-hydroxy-9-methoxy-3,4-dioxocyclopenta[c][1]benzopyran-6-acetaldehyde -> 2 H+ + Aflatoxin B1 dialdehyde | cytosol | - | mbj:KQ51_00727 | -
R09414 | 6-[2,3-Dihydroxy-1-(hydroxymethyl)propyl]-1,2-dihydro-7-hydroxy-9-methoxy-cyclopenta[c][1]benzopyran-3,4-dione -> 2 H+ + 1,2,3,4-Tetrahydro-alpha,7-dihydroxy-beta-(hydroxymethyl)-9-methoxy-3,4-dioxocyclopenta[c][1]benzopyran-6-propanal | cytosol | - | mbj:KQ51_00727 | -
R09412 | 1,2,3,4-Tetrahydro-alpha,7-dihydroxy-beta-(hydroxymethyl)-9-methoxy-3,4-dioxocyclopenta[c][1]benzopyran-6-propanal -> Aflatoxin B1 dialdehyde + 2 H+ | cytosol | - | mbj:KQ51_00727 | -
1,2-Dihydronaphthalene-1,2-diol dehydrogenase | 1,2-Dihydronaphthalene-1,2-diol + NADP -> 1,2-Naphthalenediol + NADPH + H+ | cytosol | 1.3.1.20 | pkb:B4V02_20495 | -

Genes: hsi:BOX17_13615, rbd:ALSL_1589, rrs:RoseRS_3921, fsu:Fisuc_1458, bfr:BF1290, toc:Toce_0214, rle:pRL100135, mbj:KQ51_00727, pkb:B4V02_20495

Subsystem: Metabolism of xenobiotics by cytochrome P450